AGORA2 Pseudomonas stutzeri SDM LAC: Transport, periplasmatic (part 2 of 2)
Organism: Pseudomonas stutzeri SDM LAC
279 reactions.
Reactions are grouped by the subsystem they have in other AGORA2 strains.

138. Glycyl-L-tyrosine diffusion extracellular to periplasm
   Glycyl-L-tyrosine [extracellular] <=> Glycyl-L-tyrosine [periplasm]

139. Glycyl-L-tyrosine transport via ABC system, periplasmatic
   ATP [cytoplasm] + Glycyl-L-tyrosine [periplasm] + H2O [cytoplasm] => ADP [cytoplasm] + Glycyl-L-tyrosine [cytoplasm] + H+ [cytoplasm] + phosphate [cytoplasm]

140. Water diffusion extracellular to periplasm
   H2O [extracellular] <=> H2O [periplasm]

141. H2O Transport via Diffusion, periplasmatic
   H2O [periplasm] <=> H2O [cytoplasm]

142. Hexadecanoate (n-C16:0) diffusion extracellular to periplasm
   Hexadecanoate (n-C16:0) [extracellular] <=> Hexadecanoate (n-C16:0) [periplasm]

143. Hexadecanoate transport via proton symport, periplasmatic
   H+ [periplasm] + Hexadecanoate (n-C16:0) [periplasm] => H+ [cytoplasm] + Hexadecanoate (n-C16:0) [cytoplasm]

144. Mercury (Hg+2) ABC transporter, periplasmatic
   ATP [cytoplasm] + H2O [cytoplasm] + Hg2+ [cytoplasm] => ADP [cytoplasm] + H+ [cytoplasm] + Hg2+ [periplasm] + phosphate [cytoplasm]

145. Hg2+ diffusion extracellular to periplasm
   Hg2+ [extracellular] <=> Hg2+ [periplasm]

146. L-histidine diffusion extracellular to periplasm
   L-histidine [extracellular] <=> L-histidine [periplasm]

147. L-histidine transport via ABC system, periplasmatic, EC 3.6.3.21
   ATP [cytoplasm] + H2O [cytoplasm] + L-histidine [periplasm] => ADP [cytoplasm] + H+ [cytoplasm] + L-histidine [cytoplasm] + phosphate [cytoplasm]

148. Hypoxanthine diffusion extracellular to periplasm
   Hypoxanthine [extracellular] <=> Hypoxanthine [periplasm]

149. Hypoxanthine Transport, periplasmatic
   Hypoxanthine [periplasm] <=> Hypoxanthine [cytoplasm]

150. proton diffusion extracellular to periplasm
   H+ [extracellular] <=> H+ [periplasm]

151. L-isoleucine diffusion extracellular to periplasm
   L-isoleucine [extracellular] <=> L-isoleucine [periplasm]

152. L-isoleucine transport via ABC system, periplasmatic
   ATP [cytoplasm] + H2O [cytoplasm] + L-isoleucine [periplasm] => ADP [cytoplasm] + H+ [cytoplasm] + L-isoleucine [cytoplasm] + phosphate [cytoplasm]

153. L-isoleucine reversible transport via proton symport, periplasmatic
   H+ [periplasm] + L-isoleucine [periplasm] <=> H+ [cytoplasm] + L-isoleucine [cytoplasm]

154. Transport of L-Isoleucine  via Sodium Symport, periplasmatic
   L-isoleucine [periplasm] + Sodium [periplasm] => L-isoleucine [cytoplasm] + Sodium [cytoplasm]

155. D-lactate diffusion extracellular to periplasm
   D-lactate [extracellular] <=> D-lactate [periplasm]

156. D-Lactate Transport via Proton Symport, periplasmatic
   H+ [periplasm] + D-lactate [periplasm] <=> H+ [cytoplasm] + D-lactate [cytoplasm]

157. L-lactate diffusion extracellular to periplasm
   L-lactate [extracellular] <=> L-lactate [periplasm]

158. L-Lactate Reversible Transport via Proton Symport, periplasmatic
   H+ [periplasm] + L-lactate [periplasm] <=> H+ [cytoplasm] + L-lactate [cytoplasm]

159. L-leucine diffusion extracellular to periplasm
   L-leucine [extracellular] <=> L-leucine [periplasm]

160. L-leucine transport via ABC system, periplasmatic
   ATP [cytoplasm] + H2O [cytoplasm] + L-leucine [periplasm] => ADP [cytoplasm] + H+ [cytoplasm] + L-leucine [cytoplasm] + phosphate [cytoplasm]

161. L-leucine reversible transport via proton symport, periplasmatic
   H+ [periplasm] + L-leucine [periplasm] <=> H+ [cytoplasm] + L-leucine [cytoplasm]

162. Transport of L-Leucine via Sodium Symport, periplasmatic
   L-leucine [periplasm] + Sodium [periplasm] => L-leucine [cytoplasm] + Sodium [cytoplasm]

163. L-lysine diffusion extracellular to periplasm
   L-lysine [extracellular] <=> L-lysine [periplasm]

164. L-lysine transport out via proton antiport reversible, periplasmatic
   H+ [periplasm] + L-lysine [cytoplasm] <=> H+ [cytoplasm] + L-lysine [periplasm]

165. Maltohexaose diffusion extracellular to periplasm
   Maltohexaose [extracellular] <=> Maltohexaose [periplasm]

166. maltohexaose transport via ABC system, periplasmatic
   ATP [cytoplasm] + H2O [cytoplasm] + Maltohexaose [periplasm] => ADP [cytoplasm] + H+ [cytoplasm] + Maltohexaose [cytoplasm] + phosphate [cytoplasm]

167. maltotriose diffusion extracellular to periplasm
   maltotriose [extracellular] <=> maltotriose [periplasm]

168. Maltotriose transport via ABC system, periplasmatic, EC 3.6.3
   ATP [cytoplasm] + H2O [cytoplasm] + maltotriose [periplasm] => ADP [cytoplasm] + H+ [cytoplasm] + maltotriose [cytoplasm] + phosphate [cytoplasm]

169. Maltose diffusion extracellular to periplasm
   Maltose [extracellular] <=> Maltose [periplasm]

170. maltose transport via ABC system, periplasmatic, EC 3.6.3.19
   ATP [cytoplasm] + H2O [cytoplasm] + Maltose [periplasm] => ADP [cytoplasm] + H+ [cytoplasm] + Maltose [cytoplasm] + phosphate [cytoplasm]

171. maltose transport via PEP:Pyr PTS, periplasmatic
   Maltose [periplasm] + Phosphoenolpyruvate [cytoplasm] => Maltose 6-phosphate [cytoplasm] + Pyruvate [cytoplasm]

172. (S)-malate(2-) diffusion extracellular to periplasm
   L-malate [extracellular] <=> L-malate [periplasm]

173. L-malate reversible transport via proton symport, periplasmatic
   H+ [periplasm] + L-malate [periplasm] <=> H+ [cytoplasm] + L-malate [cytoplasm]

174. D-Mannose diffusion extracellular to periplasm
   D-Mannose [extracellular] <=> D-Mannose [periplasm]

175. D-mannose transport via PEP:Pyr PTS, periplasmatic
   D-Mannose [periplasm] + Phosphoenolpyruvate [cytoplasm] => D-Mannose 6-phosphate [cytoplasm] + Pyruvate [cytoplasm]

176. methanol diffusion extracellular to periplasm
   methanol [extracellular] <=> methanol [periplasm]

177. Methanol Diffusion, periplasmatic
   methanol [periplasm] <=> methanol [cytoplasm]

178. L-methionyl-L-alanine diffusion extracellular to periplasm
   L-methionyl-L-alanine [extracellular] <=> L-methionyl-L-alanine [periplasm]

179. L-methionyl-L-alanine transport via ABC system, periplasmatic
   ATP [cytoplasm] + H2O [cytoplasm] + L-methionyl-L-alanine [periplasm] => ADP [cytoplasm] + H+ [cytoplasm] + L-methionyl-L-alanine [cytoplasm] + phosphate [cytoplasm]

180. L-methionine-R-sulfoxide diffusion extracellular to periplasm
   L-methionine-R-sulfoxide [extracellular] <=> L-methionine-R-sulfoxide [periplasm]

181. L-methionine R-oxide transport via ABC system, periplasmatic
   ATP [cytoplasm] + H2O [cytoplasm] + L-methionine-R-sulfoxide [periplasm] => ADP [cytoplasm] + H+ [cytoplasm] + L-methionine-R-sulfoxide [cytoplasm] + phosphate [cytoplasm]

182. L-Methionine Sulfoxide diffusion extracellular to periplasm
   L-Methionine Sulfoxide [extracellular] <=> L-Methionine Sulfoxide [periplasm]

183. L-methionine S-oxide transport via ABC system, periplasmatic
   ATP [cytoplasm] + H2O [cytoplasm] + L-Methionine Sulfoxide [periplasm] => ADP [cytoplasm] + H+ [cytoplasm] + L-Methionine Sulfoxide [cytoplasm] + phosphate [cytoplasm]

184. D-Methionine diffusion extracellular to periplasm
   D-Methionine [extracellular] <=> D-Methionine [periplasm]

185. D-methionine transport via ABC system, periplasmatic
   ATP [cytoplasm] + H2O [cytoplasm] + D-Methionine [periplasm] => ADP [cytoplasm] + H+ [cytoplasm] + D-Methionine [cytoplasm] + phosphate [cytoplasm]

186. L-methionine diffusion extracellular to periplasm
   L-methionine [extracellular] <=> L-methionine [periplasm]

187. L-methionine transport via ABC system, periplasmatic
   ATP [cytoplasm] + H2O [cytoplasm] + L-methionine [periplasm] => ADP [cytoplasm] + H+ [cytoplasm] + L-methionine [cytoplasm] + phosphate [cytoplasm]

188. magnesium diffusion extracellular to periplasm
   magnesium [extracellular] <=> magnesium [periplasm]

189. magnesium transport via ABC system, periplasmatic
   ATP [cytoplasm] + H2O [cytoplasm] + magnesium [periplasm] => ADP [cytoplasm] + H+ [cytoplasm] + magnesium [cytoplasm] + phosphate [cytoplasm]

190. magnesium transport in/out via permease (no H+), periplasmatic
   magnesium [cytoplasm] <=> magnesium [periplasm]

191. Menaquinone Secretion/ Uptake (Menaquinone 8), periplasmatic
   Menaquinone 8 [cytoplasm] <=> Menaquinone 8 [periplasm]

192. Menaquinone 8 diffusion extracellular to periplasm
   Menaquinone 8 [extracellular] <=> Menaquinone 8 [periplasm]

193. Mn2+ diffusion extracellular to periplasm
   Mn2+ [extracellular] <=> Mn2+ [periplasm]

194. manganese transport in via proton symport, periplasmatic
   H+ [periplasm] + Mn2+ [periplasm] => H+ [cytoplasm] + Mn2+ [cytoplasm]

195. D-Mannitol diffusion extracellular to periplasm
   D-Mannitol [extracellular] <=> D-Mannitol [periplasm]

196. mannitol transport via PEP:Pyr PTS, periplasmatic
   D-Mannitol [periplasm] + Phosphoenolpyruvate [cytoplasm] => D-Mannitol 1-phosphate [cytoplasm] + Pyruvate [cytoplasm]

197. Nitrous oxide diffusion extracellular to periplasm
   Nitrous oxide [extracellular] <=> Nitrous oxide [periplasm]

198. Nitrogen diffusion extracellular to periplasm
   Nitrogen [extracellular] <=> Nitrogen [periplasm]

199. Sodium diffusion extracellular to periplasm
   Sodium [extracellular] <=> Sodium [periplasm]

200. Sodium Proton Antiporter (H:Na Is 1:1), periplasmatic
   H+ [periplasm] + Sodium [cytoplasm] <=> H+ [cytoplasm] + Sodium [periplasm]

201. Nitrosochloramphenicol diffusion extracellular to periplasm
   Nitrosochloramphenicol [extracellular] <=> Nitrosochloramphenicol [periplasm]

202. Nitrosochloramphenicol transport, reversible, hypothetical reaction, periplasmatic
   Nitrosochloramphenicol [periplasm] <=> Nitrosochloramphenicol [cytoplasm]

203. Transport of Ammonium ion, periplasmatic
   Ammonium [periplasm] <=> Ammonium [cytoplasm]

204. Ammonium diffusion extracellular to periplasm
   Ammonium [extracellular] <=> Ammonium [periplasm]

205. NMN diffusion extracellular to periplasm
   NMN [extracellular] <=> NMN [periplasm]

206. NMN permease, periplasmatic
   NMN [periplasm] => NMN [cytoplasm]

207. Nitrite diffusion extracellular to periplasm
   Nitrite [extracellular] <=> Nitrite [periplasm]

208. Nitrate diffusion extracellular to periplasm
   Nitrate [extracellular] <=> Nitrate [periplasm]

209. nitrate transport via ABC system, periplasmatic, EC 3.6.3.26
   ATP [cytoplasm] + H2O [cytoplasm] + Nitrate [periplasm] => ADP [cytoplasm] + H+ [cytoplasm] + Nitrate [cytoplasm] + phosphate [cytoplasm]

210. nitrate transport in via proton symport, periplasmatic
   H+ [periplasm] + Nitrate [periplasm] => H+ [cytoplasm] + Nitrate [cytoplasm]

211. nitrate transport in via nitrite antiport, periplasmatic
   Nitrite [cytoplasm] + Nitrate [periplasm] => Nitrite [periplasm] + Nitrate [cytoplasm]

212. Nitric oxide diffusion extracellular to periplasm
   Nitric oxide [extracellular] <=> Nitric oxide [periplasm]

213. Nitrazepam, Benzalin, Neozepam diffusion extracellular to periplasm
   Nitrazepam, Benzalin, Neozepam [extracellular] <=> Nitrazepam, Benzalin, Neozepam [periplasm]

214. Nitrazepam transport, reversible, hypothetical reaction, periplasmatic
   Nitrazepam, Benzalin, Neozepam [periplasm] <=> Nitrazepam, Benzalin, Neozepam [cytoplasm]

215. O2 transport in via diffusion, periplasmatic
   O2 [periplasm] => O2 [cytoplasm]

216. O2 diffusion extracellular to periplasm
   O2 [extracellular] <=> O2 [periplasm]

217. octadecanoate (n-C18:0) diffusion extracellular to periplasm
   octadecanoate (n-C18:0) [extracellular] <=> octadecanoate (n-C18:0) [periplasm]

218. Octadecanoate transport via proton symport, periplasmatic
   H+ [periplasm] + octadecanoate (n-C18:0) [periplasm] => H+ [cytoplasm] + octadecanoate (n-C18:0) [cytoplasm]

219. Oxalate secretion by diffusion, periplasmatic
   oxalate(2-) [cytoplasm] => oxalate(2-) [periplasm]

220. oxalate(2-) diffusion extracellular to periplasm
   oxalate(2-) [extracellular] <=> oxalate(2-) [periplasm]

221. Lead diffusion extracellular to periplasm
   Lead [extracellular] <=> Lead [periplasm]

222. Lead (Pb+2) ABC transporter, periplasmatic
   ATP [cytoplasm] + H2O [cytoplasm] + Lead [cytoplasm] => ADP [cytoplasm] + H+ [cytoplasm] + Lead [periplasm] + phosphate [cytoplasm]

223. Protoheme diffusion extracellular to periplasm
   Protoheme [extracellular] <=> Protoheme [periplasm]

224. Heme transport via ABC system, periplasmatic
   ATP [cytoplasm] + H2O [cytoplasm] + Protoheme [periplasm] => ADP [cytoplasm] + H+ [cytoplasm] + Protoheme [cytoplasm] + phosphate [cytoplasm]

225. L-phenylalanine diffusion extracellular to periplasm
   L-phenylalanine [extracellular] <=> L-phenylalanine [periplasm]

226. L-phenylalanine reversible transport via proton symport, periplasmatic
   H+ [periplasm] + L-phenylalanine [periplasm] <=> H+ [cytoplasm] + L-phenylalanine [cytoplasm]

227. Pimelate diffusion extracellular to periplasm
   Pimelate [extracellular] <=> Pimelate [periplasm]

228. pimelate transport via diffusion, reversible, periplasmatic
   Pimelate [periplasm] <=> Pimelate [cytoplasm]

229. phosphate transport via ABC system, periplasmatic
   ATP [cytoplasm] + H2O [cytoplasm] + phosphate [periplasm] => ADP [cytoplasm] + H+ [cytoplasm] + 2 phosphate [cytoplasm]

230. PIt6b irreversible, periplasmatic
   H+ [periplasm] + phosphate [periplasm] => H+ [cytoplasm] + phosphate [cytoplasm]

231. PIt7ir, periplasmatic
   3 Sodium [periplasm] + phosphate [periplasm] => 3 Sodium [cytoplasm] + phosphate [cytoplasm]

232. hydrogenphosphate diffusion extracellular to periplasm
   phosphate [extracellular] <=> phosphate [periplasm]

233. (R)-Pantothenate diffusion extracellular to periplasm
   (R)-Pantothenate [extracellular] <=> (R)-Pantothenate [periplasm]

234. Pantothenate sodium symporter, periplasmatic
   Sodium [periplasm] + (R)-Pantothenate [periplasm] => Sodium [cytoplasm] + (R)-Pantothenate [cytoplasm]

235. Diphosphate export via proton symport, periplasmatic
   H+ [cytoplasm] + Diphosphate [cytoplasm] => H+ [periplasm] + Diphosphate [periplasm]

236. Diphosphate diffusion extracellular to periplasm
   Diphosphate [extracellular] <=> Diphosphate [periplasm]

237. L-proline diffusion extracellular to periplasm
   L-proline [extracellular] <=> L-proline [periplasm]

238. L-Proline Reversible Transport via Proton Symport, periplasmatic
   H+ [periplasm] + L-proline [periplasm] <=> H+ [cytoplasm] + L-proline [cytoplasm]

239. Na+/Proline-L Symporter, periplasmatic
   Sodium [periplasm] + L-proline [periplasm] => Sodium [cytoplasm] + L-proline [cytoplasm]

240. Putrescine diffusion extracellular to periplasm
   Putrescine [extracellular] <=> Putrescine [periplasm]

241. Putrescine-ABC transport, periplasmatic, EC 3.6.3.31
   ATP [cytoplasm] + H2O [cytoplasm] + Putrescine [periplasm] => ADP [cytoplasm] + H+ [cytoplasm] + phosphate [cytoplasm] + Putrescine [cytoplasm]

242. pyruvate diffusion extracellular to periplasm
   Pyruvate [extracellular] <=> Pyruvate [periplasm]

243. Riboflavin diffusion extracellular to periplasm
   Riboflavin [extracellular] <=> Riboflavin [periplasm]

244. riboflavin transport in via proton symport reversible, periplasmatic
   H+ [periplasm] + Riboflavin [periplasm] <=> H+ [cytoplasm] + Riboflavin [cytoplasm]

245. Salicin diffusion extracellular to periplasm
   Salicin [extracellular] <=> Salicin [periplasm]

246. salicin transport via PEP:Pyr PTS, periplasmatic
   Phosphoenolpyruvate [cytoplasm] + Salicin [periplasm] => Pyruvate [cytoplasm] + Salicin 6-phosphate [cytoplasm]

247. D-glucitol diffusion extracellular to periplasm
   D-glucitol [extracellular] <=> D-glucitol [periplasm]

248. D sorbitol transport via PEPPyr PTS, periplasmatic
   Phosphoenolpyruvate [cytoplasm] + D-glucitol [periplasm] => Pyruvate [cytoplasm] + D-Sorbitol 6-phosphate [cytoplasm]

249. L-serine diffusion extracellular to periplasm
   L-serine [extracellular] <=> L-serine [periplasm]

250. L-serine reversible transport via proton symport, periplasmatic
   H+ [periplasm] + L-serine [periplasm] <=> H+ [cytoplasm] + L-serine [cytoplasm]

251. sulfate diffusion extracellular to periplasm
   sulfate [extracellular] <=> sulfate [periplasm]

252. sulfate transport in via proton symport, periplasmatic
   H+ [periplasm] + sulfate [periplasm] <=> H+ [cytoplasm] + sulfate [cytoplasm]

253. Spermidine diffusion extracellular to periplasm
   Spermidine [extracellular] <=> Spermidine [periplasm]

254. spermidine transport via ABC system, periplasmatic, EC 3.6.3.31
   ATP [cytoplasm] + H2O [cytoplasm] + Spermidine [periplasm] => ADP [cytoplasm] + H+ [cytoplasm] + phosphate [cytoplasm] + Spermidine [cytoplasm]

255. starch, structure 1 (1,6-{7[1,4-Glc], 4[1,4-Glc]}) diffusion extracellular to periplasm
   starch, structure 1 (1,6-{7[1,4-Glc], 4[1,4-Glc]}) [extracellular] <=> starch, structure 1 (1,6-{7[1,4-Glc], 4[1,4-Glc]}) [periplasm]

256. starch, structure 2 (1,6-{2[1,4-Glc], [1,4-Glc]}) diffusion extracellular to periplasm
   starch, structure 2 (1,6-{2[1,4-Glc], [1,4-Glc]}) [extracellular] <=> starch, structure 2 (1,6-{2[1,4-Glc], [1,4-Glc]}) [periplasm]

257. Succinate diffusion extracellular to periplasm
   Succinate [extracellular] <=> Succinate [periplasm]

258. succinate transport via proton symport, periplasmatic
   H+ [periplasm] + Succinate [periplasm] <=> H+ [cytoplasm] + Succinate [cytoplasm]

259. Sucrose diffusion extracellular to periplasm
   Sucrose [extracellular] <=> Sucrose [periplasm]

260. sucrose transport via PEP:Pyr PTS, periplasmatic
   Phosphoenolpyruvate [cytoplasm] + Sucrose [periplasm] => Pyruvate [cytoplasm] + Sucrose 6-phosphate [cytoplasm]

261. Thiamin diffusion extracellular to periplasm
   Thiamin [extracellular] <=> Thiamin [periplasm]

262. thiamine transport via ABC system, periplasmatic
   ATP [cytoplasm] + H2O [cytoplasm] + Thiamin [periplasm] => ADP [cytoplasm] + H+ [cytoplasm] + phosphate [cytoplasm] + Thiamin [cytoplasm]

263. Trehalose diffusion extracellular to periplasm
   Trehalose [extracellular] <=> Trehalose [periplasm]

264. trehalose transport via PEP:Pyr PTS, periplasmatic, EC 2.7.1.69
   Phosphoenolpyruvate [cytoplasm] + Trehalose [periplasm] => Pyruvate [cytoplasm] + alpha,alpha-Trehalose 6-phosphate [cytoplasm]

265. L-tryptophan diffusion extracellular to periplasm
   L-tryptophan [extracellular] <=> L-tryptophan [periplasm]

266. L-tryptophan reversible transport via proton symport, periplasmatic
   H+ [periplasm] + L-tryptophan [periplasm] <=> H+ [cytoplasm] + L-tryptophan [cytoplasm]

267. tetradecanoate (n-C14:0) diffusion extracellular to periplasm
   tetradecanoate (n-C14:0) [extracellular] <=> tetradecanoate (n-C14:0) [periplasm]

268. Tetradecanoate transport via proton symport, periplasmatic
   H+ [periplasm] + tetradecanoate (n-C14:0) [periplasm] => H+ [cytoplasm] + tetradecanoate (n-C14:0) [cytoplasm]

269. L-tyrosine diffusion extracellular to periplasm
   L-tyrosine [extracellular] <=> L-tyrosine [periplasm]

270. L-tyrosine reversible transport via proton symport, periplasmatic
   H+ [periplasm] + L-tyrosine [periplasm] <=> H+ [cytoplasm] + L-tyrosine [cytoplasm]

271. uracil diffusion extracellular to periplasm
   uracil [extracellular] <=> uracil [periplasm]

272. uracil transport in via proton symport, periplasmatic
   H+ [periplasm] + uracil [periplasm] => H+ [cytoplasm] + uracil [cytoplasm]

273. Urea diffusion extracellular to periplasm
   Urea [extracellular] <=> Urea [periplasm]

274. L-valine diffusion extracellular to periplasm
   L-valine [extracellular] <=> L-valine [periplasm]

275. L-valine transport via ABC system, periplasmatic
   ATP [cytoplasm] + H2O [cytoplasm] + L-valine [periplasm] => ADP [cytoplasm] + H+ [cytoplasm] + phosphate [cytoplasm] + L-valine [cytoplasm]

276. L-valine reversible transport via proton symport, periplasmatic
   H+ [periplasm] + L-valine [periplasm] <=> H+ [cytoplasm] + L-valine [cytoplasm]

277. L-Valine Transport in via Sodium Symport, periplasmatic
   Sodium [periplasm] + L-valine [periplasm] => Sodium [cytoplasm] + L-valine [cytoplasm]

278. Xanthine diffusion extracellular to periplasm
   Xanthine [extracellular] <=> Xanthine [periplasm]

279. xanthine transport in via proton symport, periplasmatic
   H+ [periplasm] + Xanthine [periplasm] <=> H+ [cytoplasm] + Xanthine [cytoplasm]